Generated from BioCyc Pathway/Genome Database (bernardnguyen/RetSynth): eumelanin biosynthesis
Organism: an organism or community that the file does not name
4 reactions and 3 genes.

- L-dopachrome => 5,6-dihydroxyindole-2-carboxylate in the CCO-CYTOSOL. L-Dopachrome delta7-delta2-isomerase (EC 5.3.3.12), encoded by G-11991.
- 5,6-dihydroxyindole-2-carboxylate + oxygen + a reduced electron acceptor => indole-5,6-quinone-2-carboxylate + 2 H2O + an oxidized electron acceptor in the CCO-CYTOSOL. RXN-11406, encoded by (HS01248) or (G-11989).
- H+ + L-dopachrome => 5,6-dihydroxyindole + CO2 in the CCO-CYTOSOL. L-Dopachrome:oxygen oxidoreductase, no gene assigned.
- 5,6-dihydroxyindole + oxygen + a reduced electron acceptor => indole-5,6-quinone + 2 H2O + an oxidized electron acceptor in the CCO-CYTOSOL. RXN-11404, encoded by HS01248.

Genes: G-11991, HS01248, G-11989